A KEGG organism pathway
Organism: Brucella ceti TE10759-12 (Prokaryotes > Bacteria > Alphaproteobacteria > Brucella)
Derived from the reference map by orthology, which does not show that the pathway is active here.
Only part of this genome's gene assignments is listed here.

## Reactions
  Chloroacetaldehyde => Chloroacetic acid. Chloroacetaldehyde + NAD+ + H2O <=> Chloroacetic acid + NADH + H+ (R05286, EC 1.2.1.3). Catalysed by aldehyde dehydrogenase (NAD+): V910_200275, V910_200594.
  Chloroacetic acid => Glycolate. Chloroacetic acid + H2O <=> Glycolate + Hydrochloric acid (R05287, EC 3.8.1.2). Catalysed by 2-haloacid dehalogenase: dehII (V910_101399), V910_101469.
  trans-3-Chloro-2-propene-1-ol => trans-3-Chloroallyl aldehyde. trans-3-Chloro-2-propene-1-ol + NAD+ <=> trans-3-Chloroallyl aldehyde + NADH + H+ (R05233, EC 1.1.1.1). Catalysed by S-(hydroxymethyl)glutathione dehydrogenase / alcohol dehydrogenase: V910_101843; alcohol dehydrogenase, propanol-preferring: V910_100929, V910_101772.
  trans-3-Chloroallyl aldehyde => trans-3-Chloroacrylic acid. trans-3-Chloroallyl aldehyde + H2O <=> trans-3-Chloroacrylic acid + 2 H+ (R05237, EC 1.2.1.3). Catalysed by aldehyde dehydrogenase (NAD+): V910_200275, V910_200594.
  cis-3-Chloro-2-propene-1-ol => cis-3-Chloroallyl aldehyde. cis-3-Chloro-2-propene-1-ol + NAD+ <=> cis-3-Chloroallyl aldehyde + NADH + H+ (R05234, EC 1.1.1.1). Catalysed by S-(hydroxymethyl)glutathione dehydrogenase / alcohol dehydrogenase: V910_101843; alcohol dehydrogenase, propanol-preferring: V910_100929, V910_101772.
  cis-3-Chloroallyl aldehyde => cis-3-Chloroacrylic acid. cis-3-Chloroallyl aldehyde + H2O <=> cis-3-Chloroacrylic acid + 2 H+ (R05238, EC 1.2.1.3). Catalysed by aldehyde dehydrogenase (NAD+): V910_200275, V910_200594.

This pathway is Chloroalkane and chloroalkene degradation - Brucella ceti TE10759-12.
KEGG pathway bcet00625
Class: Metabolism > Xenobiotics biodegradation and metabolism
